Pathway: Dioxin degradation - Mycobacterium tuberculosis Haarlem
KEGG pathway mtul00621
Organism: Mycobacterium tuberculosis Haarlem (Prokaryotes > Bacteria > Actinomycetota > Mycobacterium)
Projected from a reference pathway through KEGG orthologs, so not all of it need apply to this organism.
Class: Metabolism > Xenobiotics biodegradation and metabolism

## Reactions
- 2-Hydroxy-2,4-pentadienoate => 4-Hydroxy-2-oxopentanoate. 2-Hydroxy-2,4-pentadienoate + H2O <=> 4-Hydroxy-2-oxopentanoate (R02601, EC 4.2.1.80). Catalysed by 2-keto-4-pentenoate hydratase: TBHG_03476.
- 4-Hydroxy-2-oxopentanoate => Pyruvate + Acetaldehyde. Acetaldehyde + Pyruvate <=> 4-Hydroxy-2-oxopentanoate (R00750, EC 4.1.3.39). Catalysed by 4-hydroxy 2-oxovalerate aldolase: TBHG_03416, TBHG_03474.
- Acetaldehyde => Acetyl-CoA. Acetaldehyde + CoA + NAD+ <=> Acetyl-CoA + NADH + H+ (R00228, EC 1.2.1.10). Catalysed by acetaldehyde dehydrogenase: TBHG_03475.
